Pathway: Degradation of aromatic compounds - Kitasatospora hibisci
KEGG pathway knb01220
Organism: Kitasatospora hibisci (Prokaryotes > Bacteria > Actinomycetota > Kitasatospora)
The steps and any description are KEGG's general ones. This genome's genes are matched to them by orthology.
Only part of this genome's gene assignments is listed here.
Class: Pathway map

Reactions:
* 2-Hydroxymuconate <=> gamma-Oxalocrotonate (R03966, EC 5.3.2.6). Catalysed by 4-oxalocrotonate tautomerase: dmpI (ACF9IK_35955).
* Acetaldehyde => Acetyl-CoA. Acetaldehyde + CoA + NAD+ <=> Acetyl-CoA + NADH + H+ (R00228, EC 1.2.1.10). Catalysed by acetaldehyde dehydrogenase / alcohol dehydrogenase: adhE (ACF9IK_35645).
* 2-Hydroxy-5-methyl-cis,cis-muconate <=> 2-Oxo-5-methyl-cis-muconate (R05389, EC 5.3.2.6). Catalysed by 4-oxalocrotonate tautomerase: dmpI.
* trans-Cinnamate => cis-3-(3-Carboxyethenyl)-3,5-cyclohexadiene-1,2-diol. trans-Cinnamate + Oxygen + NADH + H+ <=> cis-3-(3-Carboxyethenyl)-3,5-cyclohexadiene-1,2-diol + NAD+ (R06783, EC 1.14.12.19). Catalysed by 3-phenylpropionate/trans-cinnamate dioxygenase ferredoxin reductase component: ACF9IK_04070.
* Phenylpropanoate => cis-3-(Carboxy-ethyl)-3,5-cyclo-hexadiene-1,2-diol. Phenylpropanoate + Oxygen + NADH + H+ <=> cis-3-(Carboxy-ethyl)-3,5-cyclo-hexadiene-1,2-diol + NAD+ (R06782, EC 1.14.12.19). Catalysed by 3-phenylpropionate/trans-cinnamate dioxygenase ferredoxin reductase component: ACF9IK_04070.
* 1-Hydroxymethylnaphthalene => 1-Naphthaldehyde. 1-Hydroxymethylnaphthalene + NAD+ <=> 1-Naphthaldehyde + NADH + H+ (R06917, EC 1.1.1.1). Catalysed by acetaldehyde dehydrogenase / alcohol dehydrogenase: adhE.
* (2-Naphthyl)methanol => 2-Naphthaldehyde. (2-Naphthyl)methanol + NAD+ <=> 2-Naphthaldehyde + NADH + H+ (R06927, EC 1.1.1.1). Catalysed by acetaldehyde dehydrogenase / alcohol dehydrogenase: adhE.
